AGORA2 Staphylococcus aureus M0404: Phenylalanine metabolism
Organism: Staphylococcus aureus M0404
11 reactions and 11 genes.

- D-Erythrose 4-phosphate + H2O + Phosphoenolpyruvate -> 2-Dehydro-3-deoxy-D-arabino-heptonate 7-phosphate + phosphate in the cytosol. 3-deoxy-D-arabino-heptulosonate 7-phosphate synthetase (EC 4.1.2.15), encoded by unknown genes and B962_RS11515.
- 2-Dehydro-3-deoxy-D-arabino-heptonate 7-phosphate -> 3-Dehydroquinate + phosphate in the cytosol. 3-dehydroquinate synthase (EC 4.2.3.4), encoded by B962_RS09850.
- 3-Dehydroquinate -> 3-Dehydroshikimate + H2O in the cytosol. 3-dehydroquinate dehydratase, irreversible (EC 4.2.1.10), encoded by B962_RS06700.
- 3-Dehydroshikimate + H+ + NADPH <-> NADP+ + Shikimate in the cytosol. shikimate dehydrogenase (EC 1.1.1.25), encoded by B962_RS10840.
- ATP + Shikimate -> ADP + H+ + Shikimate 5-phosphate in the cytosol. shikimate kinase (EC 2.7.1.71), encoded by 1224929.3.1277_1.peg.
- Phosphoenolpyruvate + Shikimate 5-phosphate <-> 5-O-(1-Carboxyvinyl)-3-phosphoshikimate + phosphate in the cytosol. 3-phosphoshikimate 1-carboxyvinyltransferase (EC 2.5.1.19), encoded by 1224929.3.1130_6.peg.
- 5-O-(1-Carboxyvinyl)-3-phosphoshikimate -> chorismate + phosphate in the cytosol. chorismate synthase (EC 4.2.3.5), encoded by 1224929.3.1132.peg.
- chorismate -> Prephenate in the cytosol. chorismate mutase (EC 5.4.99.5), encoded by 1224929.3.1473_10.peg.
- L-Arogenate + Oxaloacetate <-> L-aspartate + Prephenate in the cytosol. L-arogenate:2-oxoglutarate aminotransferase (EC 2.6.1.57), encoded by 1224929.3.1673_21.peg or 1224929.3.417_17.peg.
- H+ + Prephenate -> CO2 + H2O + keto-phenylpyruvate in the cytosol. prephenate dehydratase (EC 4.2.1.51), encoded by 1224929.3.1652_13.peg.
- 2-Oxoglutarate + L-phenylalanine <-> L-glutamate + keto-phenylpyruvate in the cytosol. Phenylalanine Transaminase (EC 2.6.1.1, 2.6.1.42, 2.6.1.5, 2.6.1.57, 2.6.1.58, 2.6.1.9), encoded by 1224929.3.1673_21.peg or 1224929.3.417_17.peg.

Genes: 1224929.3.1473_10.peg, 1224929.3.1132.peg, B962_RS11515, B962_RS09850, B962_RS06700, 1224929.3.1673_21.peg, 1224929.3.417_17.peg, 1224929.3.1652_13.peg, 1224929.3.1130_6.peg, B962_RS10840, 1224929.3.1277_1.peg